Metabolic pathways - Lupinus angustifolius (narrow-leaved blue lupine) (part 7 of 14)
KEGG pathway lang01100
Organism: Lupinus angustifolius (narrow-leaved blue lupine) (Eukaryotes > Plants > Eudicots > Pea family)
The steps and any description are KEGG's general ones. This genome's genes are matched to them by orthology.

KDO2-lipid A biosynthesis, Raetz pathway, LpxL-LpxM type (module M00060, partly present):
(1) UDP-N-acetyl-alpha-D-glucosamine <=> UDP-3-O-(3-hydroxytetradecanoyl)-N-acetylglucosamine. (3R)-3-Hydroxytetradecanoyl-[acyl-carrier protein] + UDP-N-acetyl-alpha-D-glucosamine <=> Acyl-carrier protein + UDP-3-O-(3-hydroxytetradecanoyl)-N-acetylglucosamine (R04567, EC 2.3.1.129). Catalysed by UDP-N-acetylglucosamine acyltransferase: 109351102.
(2) UDP-3-O-(3-hydroxytetradecanoyl)-N-acetylglucosamine <=> UDP-3-O-(3-hydroxytetradecanoyl)-D-glucosamine. UDP-3-O-(3-hydroxytetradecanoyl)-N-acetylglucosamine + H2O <=> UDP-3-O-(3-hydroxytetradecanoyl)-D-glucosamine + Acetate (R04587, EC 3.5.1.108). Catalysed by UDP-3-O-[3-hydroxymyristoyl] N-acetylglucosamine deacetylase: 109331994.
(3) UDP-3-O-(3-hydroxytetradecanoyl)-D-glucosamine <=> UDP-2,3-bis(3-hydroxytetradecanoyl)glucosamine. UDP-3-O-(3-hydroxytetradecanoyl)-D-glucosamine + (3R)-3-Hydroxytetradecanoyl-[acyl-carrier protein] <=> UDP-2,3-bis(3-hydroxytetradecanoyl)glucosamine + Acyl-carrier protein (R04550, EC 2.3.1.191). Catalysed by UDP-3-O-[3-hydroxymyristoyl] glucosamine N-acyltransferase: 109332645.
(4) UDP-2,3-bis(3-hydroxytetradecanoyl)glucosamine <=> Lipid X. Reaction R04549. No gene is listed for this step.
(5) UDP-2,3-bis(3-hydroxytetradecanoyl)glucosamine + Lipid X <=> Lipid A disaccharide. UDP-2,3-bis(3-hydroxytetradecanoyl)glucosamine + Lipid X <=> UDP + Lipid A disaccharide (R04606, EC 2.4.1.182). Catalysed by lipid-A-disaccharide synthase: 109361559.
(6) Lipid A disaccharide <=> 2,3,2'3'-Tetrakis(3-hydroxytetradecanoyl)-D-glucosaminyl-1,6-beta-D-glucosamine 1,4'-bisphosphate. ATP + Lipid A disaccharide <=> ADP + 2,3,2'3'-Tetrakis(3-hydroxytetradecanoyl)-D-glucosaminyl-1,6-beta-D-glucosamine 1,4'-bisphosphate (R04657, EC 2.7.1.130). Catalysed by tetraacyldisaccharide 4'-kinase: 109340503.
(7) 2,3,2'3'-Tetrakis(3-hydroxytetradecanoyl)-D-glucosaminyl-1,6-beta-D-glucosamine 1,4'-bisphosphate <=> 3-Deoxy-D-manno-octulosonyl-lipid IV(A). 2,3,2'3'-Tetrakis(3-hydroxytetradecanoyl)-D-glucosaminyl-1,6-beta-D-glucosamine 1,4'-bisphosphate + CMP-3-deoxy-D-manno-octulosonate <=> 3-Deoxy-D-manno-octulosonyl-lipid IV(A) + CMP (R04658, EC 2.4.99.12). Catalysed by 3-deoxy-D-manno-octulosonic-acid transferase: 109327408.
(8) 3-Deoxy-D-manno-octulosonyl-lipid IV(A) <=> KDO2-lipid IVA. 3-Deoxy-D-manno-octulosonyl-lipid IV(A) + CMP-3-deoxy-D-manno-octulosonate <=> KDO2-lipid IVA + CMP (R05074, EC 2.4.99.13). Catalysed by 3-deoxy-D-manno-octulosonic-acid transferase: 109327408.
(9) KDO2-lipid IVA <=> Lauroyl-KDO2-lipid IV(A). Reaction R05146. No gene is listed for this step.
(10) Lauroyl-KDO2-lipid IV(A) <=> KDO2-lipid A. Reaction R05075. No gene is listed for this step.

Siroheme biosynthesis, glutamyl-tRNA => siroheme (module M00846, partly present):
(1) L-Glutamyl-tRNA(Glu) <=> (S)-4-Amino-5-oxopentanoate. Reaction R04109 (109331863, 109334429, 109338605), as in step 2 of module M00121.
(2) (S)-4-Amino-5-oxopentanoate <=> 5-Aminolevulinate. Reaction R02272 (109327783), as in step 3 of module M00121.
(3) 5-Aminolevulinate <=> Porphobilinogen. Reaction R00036 (109326790, 109328190), as in step 4 of module M00121.
(4) Porphobilinogen <=> Hydroxymethylbilane. Reaction R00084 (109331744, 109332367), as in step 5 of module M00121.
(5) Hydroxymethylbilane <=> Uroporphyrinogen III. Reaction R03165 (109328665), as in step 6 of module M00121.
(6) Uroporphyrinogen III <=> Precorrin 2. 2 S-Adenosyl-L-methionine + Uroporphyrinogen III <=> 2 S-Adenosyl-L-homocysteine + Precorrin 2 (R03194, EC 2.1.1.107). Catalysed by uroporphyrin-III C-methyltransferase: 109347929.
(7) Precorrin 2 <=> Sirohydrochlorin. Reaction R03947. No gene is listed for this step.
(8) Sirohydrochlorin <=> Siroheme. Siroheme + 2 H+ <=> Fe2+ + Sirohydrochlorin (R02864, EC 4.99.1.4). Catalysed by sirohydrochlorin ferrochelatase: 109354671.

Adenine ribonucleotide degradation, AMP => Urate (module M00958, partly present):
(1) AMP <=> IMP. AMP + H2O <=> IMP + Ammonia (R00181, EC 3.5.4.6). Catalysed by AMP deaminase: 109325638, 109360828, 109361092.
(2) IMP <=> Inosine. IMP + H2O <=> Inosine + Orthophosphate (R01126, EC 3.1.3.5). Catalysed by 5'/3'-nucleotidase: 109342908, 109351267, 109354664.
(3) From the substrate of step 1: AMP <=> Adenosine. AMP + H2O <=> Adenosine + Orthophosphate (R00183, EC 3.1.3.5). Catalysed by 5'/3'-nucleotidase: 109342908, 109351267, 109354664.
(4) Adenosine <=> Inosine. Reaction R01560. No gene is listed for this step.
(5) Inosine <=> Hypoxanthine. Reaction R01863. No gene is listed for this step.
(6) Hypoxanthine <=> Xanthine. Hypoxanthine + NAD+ + H2O <=> Xanthine + NADH + H+ (R01768, EC 1.17.1.4). Catalysed by xanthine dehydrogenase/oxidase: 109351322. Alternatively: Hypoxanthine + Oxygen + H2O <=> Xanthine + Hydrogen peroxide (R01769, EC 1.17.3.2). Catalysed by xanthine dehydrogenase/oxidase: 109351322.
(7) Xanthine <=> Urate. Xanthine + NAD+ + H2O <=> Urate + NADH + H+ (R02103, EC 1.17.1.4). Catalysed by xanthine dehydrogenase/oxidase: 109351322. Alternatively: Xanthine + H2O + Oxygen <=> Urate + Hydrogen peroxide (R02107, EC 1.17.3.2). Catalysed by xanthine dehydrogenase/oxidase: 109351322.

Ubiquinone biosynthesis, eukaryotes, 4-hydroxybenzoate + polyprenyl-PP => ubiquinone (module M00128, partly present):
(1) 4-Hydroxybenzoate + all-trans-Polyprenyl diphosphate <=> 4-Hydroxy-3-polyprenylbenzoate. all-trans-Polyprenyl diphosphate + 4-Hydroxybenzoate <=> 4-Hydroxy-3-polyprenylbenzoate + Diphosphate (R05000, EC 2.5.1.39). Catalysed by 4-hydroxybenzoate polyprenyltransferase: 109338854.
(2) 4-Hydroxy-3-polyprenylbenzoate <=> 3,4-Dihydroxy-5-polyprenylbenzoate. 4-Hydroxy-3-polyprenylbenzoate + 2 Reduced [2Fe-2S] ferredoxin + Oxygen + 2 H+ <=> 3,4-Dihydroxy-5-polyprenylbenzoate + 2 Oxidized [2Fe-2S] ferredoxin + H2O (R08770, EC 1.14.15.45). Catalysed by 4-hydroxy-3-polyprenylbenzoate 5-hydroxylase / 2-methoxy-6-polyprenylphenol 4-hydroxylase: 109352513, 109360677.
(3) 3,4-Dihydroxy-5-polyprenylbenzoate <=> 3-Methoxy-4-hydroxy-5-polyprenylbenzoate. 3,4-Dihydroxy-5-polyprenylbenzoate + S-Adenosyl-L-methionine <=> 3-Methoxy-4-hydroxy-5-polyprenylbenzoate + S-Adenosyl-L-homocysteine (R08771, EC 2.1.1.114). Catalysed by polyprenyldihydroxybenzoate methyltransferase / 3-demethylubiquinol 3-O-methyltransferase: 109359219.
(4) 3-Methoxy-4-hydroxy-5-polyprenylbenzoate <=> 2-Polyprenyl-6-methoxyphenol. 3-Methoxy-4-hydroxy-5-polyprenylbenzoate <=> 2-Polyprenyl-6-methoxyphenol + CO2 (R08772, EC 4.1.1.130). Catalysed by 4-hydroxy-3-methoxy-5-polyprenylbenzoate decarboxylase: 109327278, 109340951.
(5) 2-Polyprenyl-6-methoxyphenol <=> 2-Methoxy-6-all-trans-polyprenyl-1,4-benzoquinol. 2-Polyprenyl-6-methoxyphenol + 2 Reduced [2Fe-2S] ferredoxin + Oxygen + 2 H+ <=> 2-Methoxy-6-all-trans-polyprenyl-1,4-benzoquinol + 2 Oxidized [2Fe-2S] ferredoxin + H2O (R13426, EC 1.14.15.46). Catalysed by 4-hydroxy-3-polyprenylbenzoate 5-hydroxylase / 2-methoxy-6-polyprenylphenol 4-hydroxylase: 109352513, 109360677.
(6) 2-Methoxy-6-all-trans-polyprenyl-1,4-benzoquinol <=> 5-Methoxy-2-methyl-3-(all-trans-polyprenyl)benzene-1,4-diol. S-Adenosyl-L-methionine + 2-Methoxy-6-all-trans-polyprenyl-1,4-benzoquinol <=> S-Adenosyl-L-homocysteine + 5-Methoxy-2-methyl-3-(all-trans-polyprenyl)benzene-1,4-diol (R09737, EC 2.1.1.201). Catalysed by 2-methoxy-6-polyprenyl-1,4-benzoquinol methylase: 109356524.
(7) 5-Methoxy-2-methyl-3-(all-trans-polyprenyl)benzene-1,4-diol => 2-Polyprenyl-3-methyl-6-methoxy-1,4-benzoquinone. Reaction R13456. No gene is listed for this step.
(8) 2-Polyprenyl-3-methyl-6-methoxy-1,4-benzoquinone <=> 2-Polyprenyl-3-methyl-5-hydroxy-6-methoxy-1,4-benzoquinone. Reaction R13408. No gene is listed for this step.
(9) 2-Polyprenyl-3-methyl-5-hydroxy-6-methoxy-1,4-benzoquinone <=> Ubiquinone. 2-Polyprenyl-3-methyl-5-hydroxy-6-methoxy-1,4-benzoquinone + S-Adenosyl-L-methionine <=> Ubiquinone + S-Adenosyl-L-homocysteine (R08781, EC 2.1.1.64). Catalysed by polyprenyldihydroxybenzoate methyltransferase / 3-demethylubiquinol 3-O-methyltransferase: 109359219.

Malonate semialdehyde pathway, propanoyl-CoA => acetyl-CoA (module M00013, partly present):
(1) Propanoyl-CoA <=> Propenoyl-CoA. Propanoyl-CoA + Oxygen <=> Propenoyl-CoA + Hydrogen peroxide (R12356, EC 1.3.3.6). Catalysed by acyl-CoA oxidase: 109331529, 109332987, 109348886, 109348887, 109349634, 109349645, 109351850, 109352641, 109359355, 109362443.
(2) Propenoyl-CoA <=> 3-Hydroxypropionyl-CoA. 3-Hydroxypropionyl-CoA <=> Propenoyl-CoA + H2O (R03045, EC 4.2.1.17). Catalysed by enoyl-CoA hydratase: 109362205.
(3) 3-Hydroxypropionyl-CoA <=> 3-Hydroxypropanoate. 3-Hydroxypropanoate + CoA <=> 3-Hydroxypropionyl-CoA + H2O (R03158, EC 3.1.2.4). Catalysed by 3-hydroxyisobutyryl-CoA hydrolase: 109325281, 109333512, 109343130, 109349780, 109352040, 109358513, 109363037.
(4) 3-Hydroxypropanoate <=> 3-Oxopropanoate. 3-Hydroxypropanoate + NAD+ <=> 3-Oxopropanoate + NADH + H+ (R01608, EC 1.1.1.59). Catalysed by 3-hydroxyisobutyrate/3-hydroxypropionate dehydrogenase: 109334356.
(5) 3-Oxopropanoate <=> Acetyl-CoA. 3-Oxopropanoate + CoA + NAD+ <=> Acetyl-CoA + CO2 + NADH + H+ (R00705, EC 1.2.1.18, 1.2.1.27). Catalysed by malonate-semialdehyde dehydrogenase (acetylating) / methylmalonate-semialdehyde dehydrogenase: 109332014, 109333067. Alternatively: 3-Oxopropanoate + CoA + NADP+ <=> Acetyl-CoA + CO2 + NADPH + H+ (R00706, EC 1.2.1.18). Catalysed by malonate-semialdehyde dehydrogenase (acetylating) / methylmalonate-semialdehyde dehydrogenase: 109332014, 109333067.

Purine degradation, xanthine => urea (module M00546, partly present):
(1) Xanthine <=> Urate. Reaction R02103 (109351322), as in step 7 of module M00958. Alternatively: Reaction R02107 (109351322), as in step 7 of module M00958.
(2) Urate <=> 5-Hydroxyisourate. Urate + Oxygen + H2O <=> 5-Hydroxyisourate + Hydrogen peroxide (R02106, EC 1.7.3.3). Catalysed by urate oxidase: 109336232, 109359424.
(3) 5-Hydroxyisourate <=> 5-Hydroxy-2-oxo-4-ureido-2,5-dihydro-1H-imidazole-5-carboxylate. 5-Hydroxyisourate + H2O <=> 5-Hydroxy-2-oxo-4-ureido-2,5-dihydro-1H-imidazole-5-carboxylate (R06601, EC 3.5.2.17). Catalysed by 5-hydroxyisourate hydrolase / 2-oxo-4-hydroxy-4-carboxy-5-ureidoimidazoline decarboxylase: 109362277; hydroxyisourate hydrolase: 109354517, 109354518.
(4) 5-Hydroxy-2-oxo-4-ureido-2,5-dihydro-1H-imidazole-5-carboxylate <=> (S)-Allantoin. 5-Hydroxy-2-oxo-4-ureido-2,5-dihydro-1H-imidazole-5-carboxylate <=> (S)-Allantoin + CO2 (R06604, EC 4.1.1.97). Catalysed by 5-hydroxyisourate hydrolase / 2-oxo-4-hydroxy-4-carboxy-5-ureidoimidazoline decarboxylase: 109362277.
(5) (S)-Allantoin <=> Allantoate. (S)-Allantoin + H2O <=> Allantoate (R02425, EC 3.5.2.5). Catalysed by allantoinase: 109345612.
(6) Allantoate <=> Urea. Reaction R02422. No gene is listed for this step.

Ornithine-ammonia cycle (module M00978, partly present):
(1) Ammonia <=> L-Glutamine. ATP + L-Glutamate + Ammonia <=> ADP + Orthophosphate + L-Glutamine (R00253, EC 6.3.1.2). Catalysed by glutamine synthetase: 109326037, 109330352, 109334513, 109337853, 109343062, 109345133, 109345303, 109357445, 109359153.
(2) L-Glutamine <=> Carbamoyl phosphate. 2 ATP + L-Glutamine + HCO3- + H2O <=> 2 ADP + Orthophosphate + L-Glutamate + Carbamoyl phosphate (R00575, EC 6.3.5.5). Catalysed by carbamoyl-phosphate synthase large subunit: 109342738, 109351045, 109358704; carbamoyl-phosphate synthase small subunit: 109358997, 109361616.
(3) Carbamoyl phosphate <=> L-Citrulline. Reaction R01398 (109347678, 109358808), as in step 1 of module M00844.
(4) L-Citrulline <=> N-(L-Arginino)succinate. Reaction R01954 (109326288, 109361976, 109362322), as in step 2 of module M00844.
(5) N-(L-Arginino)succinate <=> L-Arginine. Reaction R01086 (109326757, 109328765), as in step 3 of module M00844.
(6) L-Arginine <=> CO2 + Ammonia. Reaction R13308. No gene is listed for this step.

Ascorbate biosynthesis, animals, glucose-1P => ascorbate (module M00129, partly present):
(1) D-Glucose 1-phosphate <=> UDP-glucose. Reaction R00289 (109330150, 109341352, 109344084, 109345157, 109344323, 109343627), as in step 1 of module M00854.
(2) UDP-glucose <=> UDP-glucuronate. Reaction R00286 (109333455, 109341380, 109347372, 109349530, 109353755, 109354730, 109356948, 109357061, 109360671), as in step 1 of module M00997.
(3) UDP-glucuronate <=> beta-D-Glucuronoside. Reaction R01383. No gene is listed for this step.
(4) beta-D-Glucuronoside <=> D-Glucuronate. Reaction R01478. No gene is listed for this step.
(5) D-Glucuronate <=> L-Gulonate. L-Gulonate + NADP+ <=> D-Glucuronate + NADPH + H+ (R01481, EC 1.1.1.2). Catalysed by alcohol dehydrogenase (NADP+): 109330986, 109338107, 109351477, 109352391, 109352754, 109359420, 109359521, 109360811.
(6) L-Gulonate <=> L-Gulono-1,4-lactone. Reaction R02933. No gene is listed for this step.
(7) L-Gulono-1,4-lactone => Ascorbate. L-Gulono-1,4-lactone + Oxygen <=> L-xylo-Hexulonolactone + Hydrogen peroxide (R03184, EC 1.1.3.8). Catalysed by L-gulonolactone oxidase: 109337324, 109337326, 109344618, 109351734, 109357115. Then: Ascorbate <=> L-xylo-Hexulonolactone (R00647). Non-enzymatic. Alternatively: L-Gulono-1,4-lactone + Oxygen <=> Ascorbate + Hydrogen peroxide (R10053, EC 1.1.3.8). Catalysed by L-gulonolactone oxidase: 109337324, 109337326, 109344618, 109351734, 109357115.

Pantothenate biosynthesis, valine/L-aspartate => pantothenate (module M00119, partly present):
(1) L-Valine <=> 3-Methyl-2-oxobutanoic acid. Reaction R01214 (109330559, 109330814, 109332385, 109333377, 109343839), as in step 5 of module M00019.
(2) 3-Methyl-2-oxobutanoic acid <=> 2-Dehydropantoate. 5,10-Methylenetetrahydrofolate + 3-Methyl-2-oxobutanoic acid + H2O <=> Tetrahydrofolate + 2-Dehydropantoate (R01226, EC 2.1.2.11). Catalysed by 3-methyl-2-oxobutanoate hydroxymethyltransferase: 109355823.
(3) 2-Dehydropantoate <=> (R)-Pantoate. Reaction R02472. No gene is listed for this step.
(4) New starting compound: L-Aspartate <=> beta-Alanine. L-Aspartate <=> beta-Alanine + CO2 (R00489, EC 4.1.1.15). Catalysed by glutamate decarboxylase: 109329984, 109339648, 109343088, 109345149, 109361610.
(5) (R)-Pantoate + beta-Alanine <=> Pantothenate. ATP + (R)-Pantoate + beta-Alanine <=> AMP + Diphosphate + Pantothenate (R02473, EC 6.3.2.1). Catalysed by pantoate--beta-alanine ligase: 109361378.

beta-Oxidation, peroxisome, VLCFA (module M00861, partly present):
(1) (6Z,9Z,12Z,15Z,18Z,21Z)-Tetracosahexaenoyl-CoA => (2E,6Z,9Z,12Z,15Z,18Z,21Z)-Tetracosaheptaenoyl-CoA. (6Z,9Z,12Z,15Z,18Z,21Z)-Tetracosahexaenoyl-CoA + Oxygen <=> (2E,6Z,9Z,12Z,15Z,18Z,21Z)-Tetracosaheptaenoyl-CoA + Hydrogen peroxide (R07934, EC 1.3.3.6). Catalysed by acyl-CoA oxidase: 109331529, 109332987, 109348886, 109348887, 109349634, 109349645, 109351850, 109352641, 109359355, 109362443.
(2) (2E,6Z,9Z,12Z,15Z,18Z,21Z)-Tetracosaheptaenoyl-CoA => (3R,6Z,9Z,12Z,15Z,18Z,21Z)-3-Hydroxytetracosahexaenoyl-CoA. Reaction R07935. No gene is listed for this step.
(3) (3R,6Z,9Z,12Z,15Z,18Z,21Z)-3-Hydroxytetracosahexaenoyl-CoA => (6Z,9Z,12Z,15Z,18Z,21Z)-3-Oxotetracosahexaenoyl-CoA. Reaction R07936. No gene is listed for this step.
(4) (6Z,9Z,12Z,15Z,18Z,21Z)-3-Oxotetracosahexaenoyl-CoA => (4Z,7Z,10Z,13Z,16Z,19Z)-Docosahexaenoyl-CoA. (4Z,7Z,10Z,13Z,16Z,19Z)-Docosahexaenoyl-CoA + Acetyl-CoA <=> CoA + (6Z,9Z,12Z,15Z,18Z,21Z)-3-Oxotetracosahexaenoyl-CoA (R07937, EC 2.3.1.16). Catalysed by acetyl-CoA acyltransferase 1: 109336314, 109338708, 109339747, 109351610, 109362222.
(5) New starting compound: (6Z,9Z,12Z,15Z,18Z)-Tetracosapentaenoyl-CoA => (2E,6Z,9Z,12Z,15Z,18Z)-Tetracosahexaenoyl-CoA. (6Z,9Z,12Z,15Z,18Z)-Tetracosapentaenoyl-CoA + Oxygen <=> (2E,6Z,9Z,12Z,15Z,18Z)-Tetracosahexaenoyl-CoA + Hydrogen peroxide (R07950, EC 1.3.3.6). Catalysed by acyl-CoA oxidase: 109331529, 109332987, 109348886, 109348887, 109349634, 109349645, 109351850, 109352641, 109359355, 109362443.
(6) (2E,6Z,9Z,12Z,15Z,18Z)-Tetracosahexaenoyl-CoA => (3R,6Z,9Z,12Z,15Z,18Z)-3-Hydroxytetracosapentaenoyl-CoA. Reaction R07951. No gene is listed for this step.
(7) (3R,6Z,9Z,12Z,15Z,18Z)-3-Hydroxytetracosapentaenoyl-CoA => (6Z,9Z,12Z,15Z,18Z)-3-Oxotetracosapentaenoyl-CoA. Reaction R07952. No gene is listed for this step.
(8) (6Z,9Z,12Z,15Z,18Z)-3-Oxotetracosapentaenoyl-CoA => (4Z,7Z,10Z,13Z,16Z)-Docosapentaenoyl-CoA. (4Z,7Z,10Z,13Z,16Z)-Docosapentaenoyl-CoA + Acetyl-CoA <=> CoA + (6Z,9Z,12Z,15Z,18Z)-3-Oxotetracosapentaenoyl-CoA (R07953, EC 2.3.1.16). Catalysed by acetyl-CoA acyltransferase 1: 109336314, 109338708, 109339747, 109351610, 109362222.

Mugineic acid biosynthesis, methionine => 3-epihydroxymugineic acid (module M00953, partly present):
(1) L-Methionine <=> S-Adenosyl-L-methionine. Reaction R00177 (109326564, 109328355, 109329787, 109331848, 109334279, 109338388, 109347603, 109354331, 109355910, 109359384, 109362178), as in step 1 of module M00034.
(2) S-Adenosyl-L-methionine <=> Nicotianamine. 3 S-Adenosyl-L-methionine <=> 3 5'-Methylthioadenosine + Nicotianamine (R00075, EC 2.5.1.43). Catalysed by nicotianamine synthase: 109332192, 109345844, 109353668, 109353704, 109353753, 109354068, 109354808.
(3) Nicotianamine <=> 3''-Deamino-3''-oxonicotianamine. Reaction R07277. No gene is listed for this step.
(4) 3''-Deamino-3''-oxonicotianamine <=> 2'-Deoxymugineic acid. 2'-Deoxymugineic acid + NAD+ <=> 3''-Deamino-3''-oxonicotianamine + NADH + H+ (R07141, EC 1.1.1.285). Catalysed by 3''-deamino-3''-oxonicotianamine reductase: 109338557, 109338559, 109340075, 109342532. Alternatively: 2'-Deoxymugineic acid + NADP+ <=> 3''-Deamino-3''-oxonicotianamine + NADPH + H+ (R07142, EC 1.1.1.285). Catalysed by 3''-deamino-3''-oxonicotianamine reductase: 109338557, 109338559, 109340075, 109342532.
(5) 2'-Deoxymugineic acid <=> Mugineic acid. Reaction R07185. No gene is listed for this step.
(6) Mugineic acid <=> 3-Epihydroxymugineic acid. Reaction R07186. No gene is listed for this step.
(7) From the product of step 4: 2'-Deoxymugineic acid <=> 3-Epihydroxy-2'-deoxymugineic acid. Reaction R07187. No gene is listed for this step.
(8) 3-Epihydroxy-2'-deoxymugineic acid <=> 3-Epihydroxymugineic acid. Reaction R12826. No gene is listed for this step.

Pantothenate biosynthesis, 2-oxoisovalerate/spermine => pantothenate (module M00913, partly present):
(1) 3-Methyl-2-oxobutanoic acid <=> 2-Dehydropantoate. Reaction R01226 (109355823), as in step 2 of module M00119.
(2) 2-Dehydropantoate <=> (R)-Pantoate. Reaction R02472. No gene is listed for this step.
(3) New starting compound: Spermine <=> 3-Aminopropanal. Spermine + Oxygen + H2O <=> Spermidine + 3-Aminopropanal + Hydrogen peroxide (R09076, EC 1.5.3.16, 1.5.3.17). Catalysed by spermine oxidase: 109327042, 109327286, 109347423, 109355998, 109362538; polyamine oxidase: 109347912; polyamine oxidase: 109330188, 109339566, 109356838.
(4) 3-Aminopropanal <=> beta-Alanine. 3-Aminopropanal + NAD+ + H2O <=> beta-Alanine + NADH + H+ (R00904, EC 1.2.1.3). Catalysed by aldehyde dehydrogenase (NAD+): 109327179, 109327180, 109331610, 109332944, 109333428, 109337765, 109343374, 109350163, 109351565, 109357703, 109360260, 109362731; aldehyde dehydrogenase family 7 member A1: 109326919.
(5) (R)-Pantoate + beta-Alanine <=> Pantothenate. Reaction R02473 (109361378), as in step 5 of module M00119.

Phenylalanine biosynthesis, chorismate => phenylpyruvate => phenylalanine (module M00024, partly present):
(1) Chorismate <=> Prephenate. Reaction R01715 (109335881, 109342621, 109344444, 109347360, 109350747, 109354722), as in step 1 of module M00910.
(2) Prephenate <=> Phenylpyruvate. Prephenate <=> Phenylpyruvate + H2O + CO2 (R01373, EC 4.2.1.51, 4.2.1.91). Catalysed by arogenate/prephenate dehydratase: 109342785, 109351138, 109351705, 109355351, 109361522.
(3) Phenylpyruvate <=> L-Phenylalanine. L-Phenylalanine + 2-Oxoglutarate <=> Phenylpyruvate + L-Glutamate (R00694, EC 2.6.1.1, 2.6.1.5, 2.6.1.9). Catalysed by aspartate aminotransferase, chloroplastic: 109344435; tyrosine aminotransferase: 109325989, 109353397; histidinol-phosphate aminotransferase: 109325818; aspartate aminotransferase, cytoplasmic: AAT-P1; aspartate aminotransferase, mitochondrial: 109325943, 109355154, 109361699; bifunctional aspartate aminotransferase and glutamate/aspartate-prephenate aminotransferase: 109361317, 109362679.

Methionine degradation (module M00035, partly present):
(1) L-Methionine <=> S-Adenosyl-L-methionine. Reaction R00177 (109326564, 109328355, 109329787, 109331848, 109334279, 109338388, 109347603, 109354331, 109355910, 109359384, 109362178), as in step 1 of module M00034.
(2) S-Adenosyl-L-methionine <=> S-Adenosyl-L-homocysteine. S-Adenosyl-L-methionine + DNA cytosine <=> S-Adenosyl-L-homocysteine + 5-Methylcytosine in DNA (R04858, EC 2.1.1.37). Catalysed by DNA (cytosine-5)-methyltransferase 1: 109325508, 109331481, 109331694, 109332280, 109351342, 109352100; DNA (cytosine-5)-methyltransferase 3: 109329679.
(3) S-Adenosyl-L-homocysteine <=> L-Homocysteine. S-Adenosyl-L-homocysteine + H2O <=> Adenosine + L-Homocysteine (R00192, EC 3.13.2.1). Catalysed by adenosylhomocysteinase: 109327875, 109344107, 109349226, 109360235, 109360245.
(4) L-Serine + L-Homocysteine <=> L-Cystathionine. Reaction R01290. No gene is listed for this step.

Inositol phosphate metabolism, PI=> PIP2 => Ins(1,4,5)P3 => Ins(1,3,4,5)P4 (module M00130, partly present):
(1) 1-Phosphatidyl-D-myo-inositol <=> 1-Phosphatidyl-1D-myo-inositol 4-phosphate. ATP + 1-Phosphatidyl-D-myo-inositol <=> ADP + 1-Phosphatidyl-1D-myo-inositol 4-phosphate (R03361, EC 2.7.1.67). Catalysed by phosphatidylinositol 4-kinase A: 109328058, 109344024; phosphatidylinositol 4-kinase B: 109337625, 109358845.
(2) 1-Phosphatidyl-1D-myo-inositol 4-phosphate <=> 1-Phosphatidyl-D-myo-inositol 4,5-bisphosphate. ATP + 1-Phosphatidyl-1D-myo-inositol 4-phosphate <=> ADP + 1-Phosphatidyl-D-myo-inositol 4,5-bisphosphate (R03469, EC 2.7.1.68). Catalysed by 1-phosphatidylinositol-4-phosphate 5-kinase: 109327059, 109327157, 109327313, 109328055, 109335283, 109335706, 109337243, 109339423, 109343290, 109348183, 109348358, 109350364, 109352006, 109355060, 109356516, 109357169, 109360514, 109361002, 109361912, 109362917, 109363311.
(3) 1-Phosphatidyl-D-myo-inositol 4,5-bisphosphate <=> D-myo-Inositol 1,4,5-trisphosphate. 1-Phosphatidyl-D-myo-inositol 4,5-bisphosphate + H2O <=> D-myo-Inositol 1,4,5-trisphosphate + 1,2-Diacyl-sn-glycerol (R03435, EC 3.1.4.11). Catalysed by phosphatidylinositol phospholipase C, delta: 109326813, 109328447, 109328448, 109340327, 109340384, 109356693, 109356694, 109356756, 109357350, 109360697.
(4) D-myo-Inositol 1,4,5-trisphosphate <=> 1D-myo-Inositol 1,3,4,5-tetrakisphosphate. Reaction R03433. No gene is listed for this step.

CMP-KDO biosynthesis, ribulose-5P => CMP-KDO (module M00063, partly present):
(1) D-Ribulose 5-phosphate <=> D-Arabinose 5-phosphate. D-Arabinose 5-phosphate <=> D-Ribulose 5-phosphate (R01530, EC 5.3.1.13). Catalysed by arabinose-5-phosphate isomerase: 109356546.
(2) D-Arabinose 5-phosphate <=> 3-Deoxy-D-manno-octulosonate 8-phosphate. 3-Deoxy-D-manno-octulosonate 8-phosphate + Orthophosphate <=> Phosphoenolpyruvate + D-Arabinose 5-phosphate + H2O (R03254, EC 2.5.1.55). Catalysed by 2-dehydro-3-deoxyphosphooctonate aldolase (KDO 8-P synthase): 109359119.
(3) 3-Deoxy-D-manno-octulosonate 8-phosphate <=> 3-Deoxy-D-manno-octulosonate. Reaction R03350. No gene is listed for this step.
(4) 3-Deoxy-D-manno-octulosonate <=> CMP-3-deoxy-D-manno-octulosonate. CTP + 3-Deoxy-D-manno-octulosonate <=> Diphosphate + CMP-3-deoxy-D-manno-octulosonate (R03351, EC 2.7.7.38). Catalysed by 3-deoxy-manno-octulosonate cytidylyltransferase (CMP-KDO synthetase): 109325603, 109351913.

Isoleucine biosynthesis, pyruvate => 2-oxobutanoate (module M00535, partly present):
(1) Pyruvate <=> (R)-2-Methylmalate. Reaction R07399. No gene is listed for this step.
(2) (R)-2-Methylmalate <=> 2-Methylmaleate. (R)-2-Methylmalate <=> 2-Methylmaleate + H2O (R03896, EC 4.2.1.35). Catalysed by 3-isopropylmalate/(R)-2-methylmalate dehydratase large subunit: 109329038, 109340393, 109340669; 3-isopropylmalate/(R)-2-methylmalate dehydratase small subunit: 109347784.
(3) 2-Methylmaleate <=> D-erythro-3-Methylmalate. 2-Methylmaleate + H2O <=> D-erythro-3-Methylmalate (R03898, EC 4.2.1.35). Catalysed by 3-isopropylmalate/(R)-2-methylmalate dehydratase large subunit: 109329038, 109340393, 109340669; 3-isopropylmalate/(R)-2-methylmalate dehydratase small subunit: 109347784.
(4) D-erythro-3-Methylmalate <=> 2-Oxobutanoate. 2-Oxobutanoate + CO2 + NADH + H+ <=> D-erythro-3-Methylmalate + NAD+ (R00994, EC 1.1.1.85). Catalysed by 3-isopropylmalate dehydrogenase: 109342790, 109351158, 109358561.

Galactose degradation, Leloir pathway, galactose => alpha-D-glucose-1P (module M00632, partly present):
(1) D-Galactose <=> alpha-D-Galactose (R10619, EC 5.1.3.3). Catalysed by aldose 1-epimerase: 109336722, 109337848, 109353439, 109358257.
(2) alpha-D-Galactose <=> alpha-D-Galactose 1-phosphate. Reaction R01092. No gene is listed for this step.
(3) alpha-D-Galactose 1-phosphate + UDP-glucose <=> UDP-alpha-D-galactose + D-Glucose 1-phosphate. UDP-glucose + alpha-D-Galactose 1-phosphate <=> D-Glucose 1-phosphate + UDP-alpha-D-galactose (R00955, EC 2.7.7.12). Catalysed by UDPglucose--hexose-1-phosphate uridylyltransferase: 109347468.
(4) UDP-alpha-D-galactose <=> UDP-glucose. UDP-glucose <=> UDP-alpha-D-galactose (R00291, EC 5.1.3.2). Catalysed by UDP-glucose 4-epimerase: 109331120, 109332189, 109332378, 109333449, 109348590, 109349909, 109349971.

Keratan sulfate degradation (module M00079, partly present):
(1) Keratan sulfate <=> (Gal)2 (GlcNAc)2 (S)3. Reaction R07805. No gene is listed for this step.
(2) (Gal)2 (GlcNAc)2 (S)3 <=> (Gal)2 (GlcNAc)2 (S)2. Reaction R07806. No gene is listed for this step.
(3) (Gal)2 (GlcNAc)2 (S)2 <=> (Gal)1 (GlcNAc)2 (S)2. G01977 + H2O <=> G13073 + D-Galactose (R07807, EC 3.2.1.23). Catalysed by beta-galactosidase: 109351263.
(4) (Gal)1 (GlcNAc)2 (S)2 <=> (Gal)1 (GlcNAc)2 (S)1. Reaction R07808. No gene is listed for this step.
(5) (Gal)1 (GlcNAc)2 (S)1 <=> (Gal)1 (GlcNAc)1 (S)1. G13074 + H2O <=> G01391 + N-Acetyl-D-glucosamine (R07809, EC 3.2.1.52). Catalysed by hexosaminidase: 109333874, 109335391, 109354484, 109354870, 109356492, 109357333.
  Alternative to steps 4-5: (Gal)1 (GlcNAc)2 (S)2 <=> (Gal)1 (GlcNAc)1 (S)1. G13073 + H2O <=> G01391 + N-Acetyl-D-glucosamine 6-sulfate (R07810, EC 3.2.1.52). Catalysed by hexosaminidase: 109333874, 109335391, 109354484, 109354870, 109356492, 109357333.

Betaine degradation, bacteria, betaine => pyruvate (module M00975, partly present):
(1) Betaine <=> N,N-Dimethylglycine. Reaction R13016. No gene is listed for this step.
(2) N,N-Dimethylglycine <=> Sarcosine. Reaction R01564 or R01565 or R13028. No gene is listed for this step.
(3) Sarcosine <=> Glycine. Sarcosine + H2O + Oxygen <=> Glycine + Formaldehyde + Hydrogen peroxide (R00610, EC 1.5.3.1). Catalysed by sarcosine oxidase / L-pipecolate oxidase: 109326050, 109344175.
(4) Glycine <=> L-Serine. Reaction R00945 (109327876, 109328398, 109330197, 109331105, 109333225, 109334475, 109341229, 109344298, 109344575, 109349217, 109350395, 109360987, 109362533), as in step 6 of module M00532.
(5) L-Serine <=> Pyruvate. L-Serine <=> Pyruvate + Ammonia (R00220, EC 4.3.1.19). Catalysed by threonine dehydratase: 109331124, 109350392.

Melatonin biosynthesis, plants, tryptophan => serotonin => melatonin (module M00936, partly present):
(1) L-Tryptophan <=> Tryptamine. L-Tryptophan <=> Tryptamine + CO2 (R00685, EC 4.1.1.105, 4.1.1.28). Catalysed by aromatic-L-amino-acid/L-tryptophan decarboxylase: 109334832, 109355740.
(2) Tryptamine <=> Serotonin. Reaction R12659. No gene is listed for this step.
(3) Serotonin <=> N-Acetylserotonin. Acetyl-CoA + Serotonin <=> CoA + N-Acetylserotonin (R02911, EC 2.3.1.87). Catalysed by aralkylamine N-acetyltransferase: 109352699, 109355807.
(4) N-Acetylserotonin <=> Melatonin. S-Adenosyl-L-methionine + N-Acetylserotonin <=> S-Adenosyl-L-homocysteine + Melatonin (R03130, EC 2.1.1.4). Catalysed by caffeic acid 3-O-methyltransferase / acetylserotonin O-methyltransferase / flavone 3'-O-methyltransferase: 109328338, 109338233, 109343467, 109345737, 109359349, 109359350; acetylserotonin O-methyltransferase, plant: 109327946, 109329918, 109333052, 109334799, 109337167.

GPI-anchor remodeling (module M00983, partly present):
(1) C22970 <=> C22971. C22970 + H2O <=> C22971 + Hexadecanoic acid (R13398, EC 3.-.-.-). Catalysed by GPI inositol-deacylase: 109350653.
(2) C22971 <=> C22963. C22971 + H2O <=> C22963 + Ethanolamine phosphate (R13399, EC 3.1.-.-). Catalysed by ethanolamine phosphate phosphodiesterase: 109356932, 109361122.
(3) C22963 <=> C22964. C22963 + H2O <=> C22964 + Unsaturated fatty acid (R13394, EC 3.1.1.-). Catalysed by post-GPI attachment to proteins factor 3: 109338505, 109339374, 109340586, 109352197, 109363219, 109363227.
(4) C22964 <=> C22965. Reaction R13396. No gene is listed for this step.

Phosphatidylcholine (PC) biosynthesis, choline => PC (module M00090, partly present):
(1) Choline <=> Choline phosphate. ATP + Choline <=> ADP + Choline phosphate (R01021, EC 2.7.1.32). Catalysed by choline/ethanolamine kinase: 109335580, 109344532, 109345061, 109345062, 109345945, 109346743, 109352762, 109360738.
(2) Choline phosphate <=> CDP-choline. CTP + Choline phosphate <=> Diphosphate + CDP-choline (R01890, EC 2.7.7.15). Catalysed by choline-phosphate cytidylyltransferase: 109327694, 109331143, 109333645, 109342181.
(3) CDP-choline <=> Phosphatidylcholine. Reaction R01321. No gene is listed for this step.

Phosphatidylethanolamine (PE) biosynthesis, PA => PS => PE (module M00093, partly present):
(1) Phosphatidate <=> CDP-diacylglycerol. CTP + Phosphatidate <=> Diphosphate + CDP-diacylglycerol (R01799, EC 2.7.7.41). Catalysed by phosphatidate cytidylyltransferase: 109330183, 109334465, 109345438, 109359405.
(2) CDP-diacylglycerol <=> Phosphatidylserine. Reaction R01800. No gene is listed for this step.
